One subsystem of blankName (saracardoso/Metabolic_Models), a genome-scale metabolic model of Homo sapiens: 16 reactions and 9 genes.

- H+ + lanosterol + NADPH => 24,25-dihydrolanosterol + NADP+ in the cytosol. MAR01535 (EC 1.3.1.72), encoded by DHCR24.
- 24,25-dihydrolanosterol + H+ + NADPH + O2 => 4,4-dimethyl-14alpha-hydroxymethyl-5alpha-cholesta-8-en-3beta-ol + H2O + NADP+ in the cytosol. MAR01536 (EC 1.14.13.70), encoded by CYP51A1.
- 4,4-dimethyl-14alpha-hydroxymethyl-5alpha-cholesta-8-en-3beta-ol + H+ + NADPH + O2 => 4,4-dimethyl-14alpha-formyl-5alpha-cholesta-8-en-3beta-ol + 2 H2O + NADP+ in the cytosol. MAR01538 (EC 1.14.13.70), encoded by CYP51A1.
- 4,4-dimethyl-14alpha-formyl-5alpha-cholesta-8-en-3beta-ol + NADPH + O2 => 4,4-dimethyl-5alpha-cholesta-8,14-dien-3-beta-ol + formate + H2O + NADP+ in the cytosol. MAR01539 (EC 1.14.13.70), encoded by CYP51A1.
- 4,4-dimethyl-5alpha-cholesta-8,14-dien-3-beta-ol + H+ + NADPH => 4,4-dimethyl-5alpha-cholesta-8-en-3-beta-ol + NADP+ in the cytosol. MAR01540 (EC 1.3.1.70), encoded by LBR or TM7SF2. PMID 11111101.
- 4,4-dimethyl-5alpha-cholesta-8-en-3-beta-ol + H+ + NADPH + O2 => 4alpha-hydroxymethyl-4beta-methyl-5alpha-cholesta-8-en-3beta-ol + H2O + NADP+ in the cytosol. MAR01543 (EC 1.14.13.72), encoded by MSMO1 or FAXDC2.
- 4alpha-hydroxymethyl-4beta-methyl-5alpha-cholesta-8-en-3beta-ol + H+ + NADPH + O2 => 4alpha-formyl-4beta-methyl-5alpha-cholesta-8-en-3beta-ol + 2 H2O + NADP+ in the cytosol. MAR01544 (EC 1.14.13.72), encoded by MSMO1 or FAXDC2.
- 4alpha-formyl-4beta-methyl-5alpha-cholesta-8-en-3beta-ol + H+ + NADPH + O2 => 4alpha-carboxy-4beta-methyl-5alpha-cholesta-8-en-3beta-ol + H2O + NADP+ in the cytosol. MAR01545 (EC 1.14.13.72), encoded by MSMO1 or FAXDC2.
- 4alpha-carboxy-4beta-methyl-5alpha-cholesta-8-en-3beta-ol + NADP+ => 4alpha-methyl-5alpha-cholesta-8-en-3-one + CO2 + H+ + NADPH in the cytosol. MAR01546 (EC 1.1.1.170), encoded by NSDHL.
- 4alpha-methyl-5alpha-cholesta-8-en-3-one + H+ + NADPH => 4alpha-methyl-cholesta-8-enol + NADP+ in the cytosol. MAR01547 (EC 1.1.1.270), encoded by HSD17B7.
- 4alpha-methyl-cholesta-8-enol + H+ + NADPH + O2 => 4alpha-hydroxymethyl-5alpha-cholesta-8-en-3beta-ol + H2O + NADP+ in the cytosol. MAR01548 (EC 1.14.13.72), encoded by MSMO1 or FAXDC2.
- 4alpha-hydroxymethyl-5alpha-cholesta-8-en-3beta-ol + H+ + NADPH + O2 => 4alpha-formyl-5alpha-cholesta-8-en-3beta-ol + 2 H2O + NADP+ in the cytosol. MAR01549 (EC 1.14.13.72), encoded by MSMO1 or FAXDC2.
- 4alpha-formyl-5alpha-cholesta-8-en-3beta-ol + H+ + NADPH + O2 => 4alpha-carboxy-5alpha-cholesta-8-en-3beta-ol + H2O + NADP+ in the cytosol. MAR01550 (EC 1.14.13.72), encoded by MSMO1 or FAXDC2.
- 4alpha-carboxy-5alpha-cholesta-8-en-3beta-ol + NADP+ => 5alpha-cholesta-8-en-3-one + CO2 + H+ + NADPH in the cytosol. MAR01551 (EC 1.1.1.170), encoded by NSDHL.
- 5alpha-cholesta-8-en-3-one + H+ + NADPH => cholestenol + NADP+ in the cytosol. MAR01552 (EC 1.1.1.270), encoded by HSD17B7.
- cholestenol => lathosterol in the cytosol. MAR01553 (EC 5.3.3.5), encoded by EBP. PMID 11111101, 12133002, 4475632, 5810070.

Subsystem: Cholesterol biosynthesis 3 (Kandustch-Russell pathway)